Sulfur metabolism in Escherichia coli B799
Subsystem of AGORA2 Escherichia coli B799, a genome-scale metabolic model of Escherichia coli B799, version 2.01. It holds 13 reactions and 21 genes.

reaction | equation | compartment | EC | gene rule | PMID
ACOASL: S-Alkyl-L-cysteine S-oxide alkyl-sulfenate-lyase | S-Alkyl-L-cysteine S-oxide <-> 2-aminoacrylic acid + Alkyl sulfenate | cytosol | - | WP_001315867.1 or ESTG_RS16410 | -
APSRmq: Adenosine phosphosulfate reductase (Menaquinol) | Menaquinol 8 + Phosphoadenosine phosphosulfate -> 2 H+ + Menaquinone 8 + adenosine 3,5-bismonophosphate(4-) + Sulfite | cytosol | 1.8.4.8 | 550682.3.1437_12.peg | -
SULRi: sulfite reductase (NADPH2) | 5 H+ + 3 NADPH + Sulfite -> 3 H2O + Hydrogen sulfide + 3 NADP+ | cytosol | 1.8.1.2 | 550682.3.1438_14.peg or 550682.3.1439_15.peg | -
TSULST: Thiosulfate thiol sulfurtransferase | 2 Reduced glutathione + thiosulfate(2-) <-> Oxidized glutathione + Hydrogen sulfide + Sulfite | cytosol | - | WP_000144565.1 | -
THSFST: Thiosulfate Sulfurtransferase | hydrogen cyanide + thiosulfate(2-) <-> H+ + Sulfite + thiocyanate | cytosol | 2.8.1.1 | ESTG_RS14505 | -
H2O2OR: thiol-containing-reductant:hydroperoxide oxidoreductase | 2 Aryl thiol + Hydroperoxide <-> H2O + alcohol + Oxidized thiol-containing reductant (R-S-S-R) | cytosol | - | WP_001068677.1 | -
MPTGPH: S-Methyl-3-phospho-1-thio-D-glycerate phosphohydrolase | H2O + S-Methyl-3-phospho-1-thio-D-glycerate <-> H+ + S-Methyl-1-thio-D-glycerate + phosphate | cytosol | - | ESTG_RS14710 or WP_001031727.1 | -
SACALDACT: Sulfoacetaldehyde acetyltransferase | phosphate + Sulfoacetaldehyde -> Acetyl phosphate + H+ + Sulfite | cytosol | 2.3.3.15 | ESTG_RS02805 or WP_001285909.1 | -
SADT2: Sulfate adenyltransferase | ATP + GTP + H2O + sulfate -> 5-adenylyl sulfate(2-) + GDP + phosphate + Diphosphate | cytosol | 2.7.7.4 | ESTG_RS18285 and (ESTG_RS18280 or WP_000372108.1) | -
TAUDO: Taurine dioxygenase | 2-Oxoglutarate + O2 + Taurine -> Aminoacetaldehyde + CO2 + H+ + Sulfite + Succinate | cytosol | 1.14.11.17 | ESTG_RS02650 | -
TFMO2: FMN-dependent monooxygenase taurine | Reduced FMN + O2 + Taurine -> Aminoacetaldehyde + FMN + H2O + H+ + Sulfite | cytosol | - | ESTG_RS08760 or WP_000055996.1 | -
PAAMOR: AMP,sulfite:thioredoxin-disulfide oxidoreductase(adenosine-5-phosphosulfate-forming) | H2O + Phosphoadenosine phosphosulfate + Reduced thioredoxin -> AMP + 2 H+ + phosphate + Sulfite + Oxidized thioredoxin | cytosol | 1.8.4.10 | unknown gene and ESTG_RS18225 | -
TRDRr: Thioredoxin reductase (EC 1.8.1.9) | H+ + NADPH + Oxidized thioredoxin <-> NADP+ + Reduced thioredoxin | cytosol | 1.8.1.9 | ESTG_RS08995 or WP_000537418.1 | -